One subsystem of Path2Models BMID000000142138, a genome-scale metabolic model of Francisella tularensis subsp. holarctica F92: 13 reactions and 12 genes.
The model assigns no subsystems; reactions are grouped by the KEGG pathway of their KEGG reaction, so a group may be only a fragment of its pathway. Arrows are two-way because the pipeline did not curate directions.

1. protoheme IX farnesyltransferase, EC 2.5.1.-
   H2O + heme b + Farnesyl diphosphate ⇌ diphosphate(3-) + ferroheme o  (intracellular)
   Genes: F92_01090
   KEGG R07411

2. L-glutamate:tRNA(Glu) ligase (AMP-forming), EC 6.1.1.17, 6.1.1.24
   ATP + L-glutamate + tRNA(Glu) ⇌ diphosphate(3-) + AMP + L-glutamyl-tRNA(Glu)  (intracellular)
   Genes: F92_01210
   KEGG R05578

3. L-glutamate-semialdehyde: NADP+ oxidoreductase(L-glutamyl-tRNA(Glu)-forming), EC 1.2.1.70
   H(+) + NADPH + L-glutamyl-tRNA(Glu) ⇌ (S)-4-amino-5-oxopentanoic acid zwitterion + NADP(+) + tRNA(Glu)  (intracellular)
   Genes: F92_09550
   KEGG R04109

4. (S)-4-Amino-5-oxopentanoate 4,5-aminomutase, EC 5.4.3.8
   5-aminolevulinate ⇌ (S)-4-amino-5-oxopentanoic acid zwitterion  (intracellular)
   Genes: F92_07115
   KEGG R02272

5. protoheme ferro-lyase (protoporphyrin-forming), EC 4.99.1.1
   2 H(+) + heme b ⇌ Fe(2+) + Protoporphyrin  (intracellular)
   Genes: F92_04530
   KEGG R00310

6. Fe(II):oxygen oxidoreductase, EC 1.16.3.1
   4 H(+) + 4 Fe(2+) + dioxygen ⇌ 4 Fe(3+) + 2 H2O  (intracellular)
   Genes: F92_05100
   KEGG R00078

7. Uroporphyrinogen-III carboxy-lyase, EC 4.1.1.37
   4 H(+) + uroporphyrinogen III(8-) ⇌ 4 CO(2) + coproporphyrinogen III(4-)  (intracellular)
   Genes: F92_10030
   KEGG R03197

8. coproporphyrinogen-III:S-adenosyl-L-methionine oxidoreductase(decarboxylating), EC 1.3.99.22
   2 CO(2) + 2 5'-deoxyadenosine + protoporphyrinogen(2-) + 2 L-methionine zwitterion ⇌ 2 S-adenosyl-L-methionine + coproporphyrinogen III(4-)  (intracellular)
   Genes: F92_09840 or F92_05650
   KEGG R06895

9. Coproporphyrinogen:oxygen oxidoreductase(decarboxylating), EC 1.3.3.3
   2 H(+) + dioxygen + coproporphyrinogen III(4-) ⇌ 2 CO(2) + 2 H2O + protoporphyrinogen(2-)  (intracellular)
   Genes: F92_05650 or F92_09840
   KEGG R03220

10. Uroporphyrinogen I carboxy-lyase, EC 4.1.1.37
   4 H(+) + uroporphyrinogen I ⇌ 4 CO(2) + coproporphyrinogen I  (intracellular)
   Genes: F92_10030
   KEGG R04972

11. Hydroxymethylbilane hydro-lyase(cyclizing), EC 4.2.1.75
   H2O + uroporphyrinogen III(8-) ⇌ preuroporphyrinogen(8-)  (intracellular)
   Genes: F92_03585
   KEGG R03165

12. porphobilinogen:(4-[2-carboxyethyl]-3-[carboxymethyl]pyrrol-2-yl)methyltransferase (hydrolysing), EC 2.5.1.61, 4.2.1.24, 4.3.1.8
   H2O + 4 porphobilinogen(1-) ⇌ 4 NH4(+) + preuroporphyrinogen(8-)  (intracellular)
   Genes: F92_00780
   KEGG R00084

13. 5-aminolevulinate hydro-lyase (adding 5-aminolevulinate and cyclizing; porphobilinogen-forming), EC 4.2.1.24
   H(+) + 2 H2O + porphobilinogen(1-) ⇌ 2 5-aminolevulinate  (intracellular)
   Genes: F92_08865
   KEGG R00036

Subsystem: Porphyrin and chlorophyll metabolism